ecModel (Yeast-Species-GEMs, ec_yHMPu5000034710_Kluyveromyces_dobzhanskii_GEM): Sphingolipid metabolism
Organism: an organism that the file does not name
82 reactions and 11 genes.

1. IPS phospholipase C, EC 3.1.4.-
   H2O + mannosylinositol phosphorylceramide A (C24) -> ceramide-1 (C24) + mannose-1D-myo-inositol 1-phosphate  (endoplasmic reticulum)
   Genes: A0A0A8L170_9SACH

2. ceramide-1 hydroxylase (24C), EC 1.-.-.-
   ceramide-1 (C24) + H+ + NADPH + oxygen -> ceramide-2 (C24) + H2O + NADP(+)  (endoplasmic reticulum)
   Genes: A0A0A8L2C0_9SACH

3. dihydroceramidase, EC 3.5.1.-
   ceramide-2 (C24) -> lignoceric acid + phytosphingosine  (endoplasmic reticulum)
   Genes: A0A0A8LAB6_9SACH

4. dihydroceramidase, EC 3.5.1.-
   lignoceric acid + sphinganine -> ceramide-1 (C24)  (endoplasmic reticulum)
   Genes: A0A0A8LAB6_9SACH

5. dihydroceramidase (reversible), EC 3.5.1.-
   ceramide-1 (C24) -> lignoceric acid + sphinganine  (endoplasmic reticulum)
   Genes: A0A0A8LAB6_9SACH

6. phytoceramidase, EC 3.5.1.-
   lignoceric acid + phytosphingosine -> ceramide-2 (C24)  (endoplasmic reticulum)
   Genes: A0A0A8LAB6_9SACH

7. ceramide-1 synthase (24C), EC 2.3.1.24
   sphinganine + tetracosanoyl-CoA -> ceramide-1 (C24) + coenzyme A + H+  (endoplasmic reticulum)
   Genes: A0A0A8LCQ5_9SACH and A0A0A8L1E9_9SACH

8. ceramide-1 synthase (26C), EC 2.3.1.24
   hexacosanoyl-CoA + sphinganine -> ceramide-1 (C26) + coenzyme A + H+  (endoplasmic reticulum)
   Genes: A0A0A8LCQ5_9SACH and A0A0A8L1E9_9SACH

9. ceramide-1 hydroxylase (26C), EC 1.-.-.-
   ceramide-1 (C26) + H+ + NADPH + oxygen -> ceramide-2 (C26) + H2O + NADP(+)  (endoplasmic reticulum)
   Genes: A0A0A8L2C0_9SACH

10. dihydroceramidase, EC 3.5.1.-
   ceramide-2 (C26) -> cerotic acid + phytosphingosine  (endoplasmic reticulum)
   Genes: A0A0A8LAB6_9SACH

11. dihydroceramidase, EC 3.5.1.-
   cerotic acid + sphinganine -> ceramide-1 (C26)  (endoplasmic reticulum)
   Genes: A0A0A8LAB6_9SACH

12. dihydroceramidase (reversible), EC 3.5.1.-
   ceramide-1 (C26) -> cerotic acid + sphinganine  (endoplasmic reticulum)
   Genes: A0A0A8LAB6_9SACH

13. phytosphingosine synthesis, EC 1.-.-.-
   H+ + NADPH + oxygen + sphinganine -> H2O + NADP(+) + phytosphingosine  (endoplasmic reticulum)
   Genes: A0A0A8L2C0_9SACH

14. ceramide-2 synthase (24C), EC 2.3.1.24
   phytosphingosine + tetracosanoyl-CoA -> ceramide-2 (C24) + coenzyme A + H+  (endoplasmic reticulum)
   Genes: A0A0A8LCQ5_9SACH and A0A0A8L1E9_9SACH

15. ceramide-2 synthase (26C), EC 2.3.1.24
   hexacosanoyl-CoA + phytosphingosine -> ceramide-2 (C26) + coenzyme A + H+  (endoplasmic reticulum)
   Genes: A0A0A8LCQ5_9SACH and A0A0A8L1E9_9SACH

16. sphingolipid long chain base kinase (phytosphingosine), EC 2.7.1.91
   ATP + phytosphingosine -> ADP + H+ + phytosphingosine 1-phosphate  (endoplasmic reticulum)
   Genes: A0A0A8LDE4_9SACH

17. Phytosphingosine phosphate lyase, EC 4.1.2.27
   phytosphingosine 1-phosphate -> 2-hydroxyhexadecanal + O-phosphoethanolamine  (endoplasmic reticulum)
   Genes: A0A0A8L4T1_9SACH

18. sphingoid base-phosphate phosphatase (phytosphingosine 1-phosphate), EC 3.1.3.-
   H2O + phytosphingosine 1-phosphate -> phosphate + phytosphingosine  (endoplasmic reticulum)
   Genes: A0A0A8LAP0_9SACH

19. sphingolipid long chain base kinase (sphinganine), EC 2.7.1.91
   ATP + sphinganine -> ADP + H+ + sphinganine 1-phosphate  (endoplasmic reticulum)
   Genes: A0A0A8LDE4_9SACH

20. sphinganine phosphate lyase, EC 4.1.2.27
   sphinganine 1-phosphate -> hexadecanal + O-phosphoethanolamine  (endoplasmic reticulum)
   Genes: A0A0A8L4T1_9SACH

21. sphingoid base-phosphate phosphatase (sphinganine 1-phosphatase), EC 3.1.3.-
   H2O + sphinganine 1-phosphate -> phosphate + sphinganine  (endoplasmic reticulum)
   Genes: A0A0A8LAP0_9SACH

22. IPS phospholipase C, EC 3.1.4.-
   H2O + mannosylinositol phosphorylceramide A (C26) -> ceramide-1 (C26) + mannose-1D-myo-inositol 1-phosphate  (endoplasmic reticulum)
   Genes: A0A0A8L170_9SACH

23. IPS phospholipase C, EC 3.1.4.-
   H2O + mannosylinositol phosphorylceramide B' (C24) -> ceramide-2' (C24) + mannose-1D-myo-inositol 1-phosphate  (endoplasmic reticulum)
   Genes: A0A0A8L170_9SACH

24. IPS phospholipase C, EC 3.1.4.-
   H2O + mannosylinositol phosphorylceramide B' (C26) -> ceramide-2' (C26) + mannose-1D-myo-inositol 1-phosphate  (endoplasmic reticulum)
   Genes: A0A0A8L170_9SACH

25. IPS phospholipase C, EC 3.1.4.-
   H2O + mannosylinositol phosphorylceramide B (C24) -> ceramide-2 (C24) + mannose-1D-myo-inositol 1-phosphate  (endoplasmic reticulum)
   Genes: A0A0A8L170_9SACH

26. IPS phospholipase C, EC 3.1.4.-
   H2O + mannosylinositol phosphorylceramide B (C26) -> ceramide-2 (C26) + mannose-1D-myo-inositol 1-phosphate  (endoplasmic reticulum)
   Genes: A0A0A8L170_9SACH

27. IPS phospholipase C, EC 3.1.4.-
   H2O + mannosylinositol phosphorylceramide C (C24) -> ceramide-3 (C24) + mannose-1D-myo-inositol 1-phosphate  (endoplasmic reticulum)
   Genes: A0A0A8L170_9SACH

28. IPS phospholipase C, EC 3.1.4.-
   H2O + mannosylinositol phosphorylceramide C (C26) -> ceramide-3 (C26) + mannose-1D-myo-inositol 1-phosphate  (endoplasmic reticulum)
   Genes: A0A0A8L170_9SACH

29. IPS phospholipase C, EC 3.1.4.-
   H2O + mannosylinositol phosphorylceramide D (C24) -> ceramide-4 (C24) + mannose-1D-myo-inositol 1-phosphate  (endoplasmic reticulum)
   Genes: A0A0A8L170_9SACH

30. IPS phospholipase C, EC 3.1.4.-
   H2O + mannosylinositol phosphorylceramide D (C26) -> ceramide-4 (C26) + mannose-1D-myo-inositol 1-phosphate  (endoplasmic reticulum)
   Genes: A0A0A8L170_9SACH

31. IPS phospholipase C, EC 3.1.4.-
   H2O + inositol phosphomannosylinositol phosphoceramide A (C24) -> ceramide-1 (C24) + mannose-(1D-myo-inositol 1-phosphate)2  (endoplasmic reticulum)
   Genes: A0A0A8L170_9SACH

32. IPS phospholipase C, EC 3.1.4.-
   H2O + inositol phosphomannosylinositol phosphoceramide A (C26) -> ceramide-1 (C26) + mannose-(1D-myo-inositol 1-phosphate)2  (endoplasmic reticulum)
   Genes: A0A0A8L170_9SACH

33. IPS phospholipase C, EC 3.1.4.-
   H2O + inositol phosphomannosylinositol phosphoceramide B' (C24) -> ceramide-2' (C24) + mannose-(1D-myo-inositol 1-phosphate)2  (endoplasmic reticulum)
   Genes: A0A0A8L170_9SACH

34. IPS phospholipase C, EC 3.1.4.-
   H2O + inositol phosphomannosylinositol phosphoceramide B' (C26) -> ceramide-2' (C26) + mannose-(1D-myo-inositol 1-phosphate)2  (endoplasmic reticulum)
   Genes: A0A0A8L170_9SACH

35. IPS phospholipase C, EC 3.1.4.-
   H2O + inositol phosphomannosylinositol phosphoceramide B (C24) -> ceramide-2 (C24) + mannose-(1D-myo-inositol 1-phosphate)2  (endoplasmic reticulum)
   Genes: A0A0A8L170_9SACH

36. IPS phospholipase C, EC 3.1.4.-
   H2O + inositol phosphomannosylinositol phosphoceramide B (C26) -> ceramide-2 (C26) + mannose-(1D-myo-inositol 1-phosphate)2  (endoplasmic reticulum)
   Genes: A0A0A8L170_9SACH

37. IPS phospholipase C, EC 3.1.4.-
   H2O + inositol phosphomannosylinositol phosphoceramide C (C24) -> ceramide-3 (C24) + mannose-(1D-myo-inositol 1-phosphate)2  (endoplasmic reticulum)
   Genes: A0A0A8L170_9SACH

38. IPS phospholipase C, EC 3.1.4.-
   H2O + inositol phosphomannosylinositol phosphoceramide C (C26) -> ceramide-3 (C26) + mannose-(1D-myo-inositol 1-phosphate)2  (endoplasmic reticulum)
   Genes: A0A0A8L170_9SACH

39. IPS phospholipase C, EC 3.1.4.-
   H2O + inositol phosphomannosylinositol phosphoceramide D (C24) -> ceramide-4 (C24) + mannose-(1D-myo-inositol 1-phosphate)2  (endoplasmic reticulum)
   Genes: A0A0A8L170_9SACH

40. IPS phospholipase C, EC 3.1.4.-
   H2O + inositol phosphomannosylinositol phosphoceramide D (C26) -> ceramide-4 (C26) + mannose-(1D-myo-inositol 1-phosphate)2  (endoplasmic reticulum)
   Genes: A0A0A8L170_9SACH

41. IPS phospholipase C, EC 3.1.4.-
   H2O + inositol-P-ceramide A (C24) -> 1D-myo-inositol 3-phosphate + ceramide-1 (C24)  (mitochondrion)
   Genes: A0A0A8L170_9SACH

42. IPS phospholipase C, EC 3.1.4.-
   H2O + inositol-P-ceramide A (C26) -> 1D-myo-inositol 3-phosphate + ceramide-1 (C26)  (mitochondrion)
   Genes: A0A0A8L170_9SACH

43. IPS phospholipase C, EC 3.1.4.-
   H2O + inositol-P-ceramide B' (C24) -> 1D-myo-inositol 3-phosphate + ceramide-2' (C24)  (mitochondrion)
   Genes: A0A0A8L170_9SACH

44. IPS phospholipase C, EC 3.1.4.-
   H2O + inositol-P-ceramide B' (C26) -> 1D-myo-inositol 3-phosphate + ceramide-2' (C26)  (mitochondrion)
   Genes: A0A0A8L170_9SACH

45. IPS phospholipase C, EC 3.1.4.-
   H2O + inositol-P-ceramide B (C24) -> 1D-myo-inositol 3-phosphate + ceramide-2 (C24)  (mitochondrion)
   Genes: A0A0A8L170_9SACH

46. IPS phospholipase C, EC 3.1.4.-
   H2O + inositol-P-ceramide B (C26) -> 1D-myo-inositol 3-phosphate + ceramide-2 (C26)  (mitochondrion)
   Genes: A0A0A8L170_9SACH

47. IPS phospholipase C, EC 3.1.4.-
   H2O + inositol-P-ceramide C (C24) -> 1D-myo-inositol 3-phosphate + ceramide-3 (C24)  (mitochondrion)
   Genes: A0A0A8L170_9SACH

48. IPS phospholipase C, EC 3.1.4.-
   H2O + inositol-P-ceramide C (C26) -> 1D-myo-inositol 3-phosphate + ceramide-3 (C26)  (mitochondrion)
   Genes: A0A0A8L170_9SACH

49. IPS phospholipase C, EC 3.1.4.-
   H2O + inositol-P-ceramide D (C24) -> 1D-myo-inositol 3-phosphate + ceramide-4 (C24)  (mitochondrion)
   Genes: A0A0A8L170_9SACH

50. IPS phospholipase C, EC 3.1.4.-
   H2O + inositol-P-ceramide D (C26) -> 1D-myo-inositol 3-phosphate + ceramide-4 (C26)  (mitochondrion)
   Genes: A0A0A8L170_9SACH

51. IPS phospholipase C, EC 3.1.4.-
   H2O + mannosylinositol phosphorylceramide A (C24) -> ceramide-1 (C24) + mannose-1D-myo-inositol 1-phosphate  (mitochondrion)
   Genes: A0A0A8L170_9SACH

52. IPS phospholipase C, EC 3.1.4.-
   H2O + mannosylinositol phosphorylceramide A (C26) -> ceramide-1 (C26) + mannose-1D-myo-inositol 1-phosphate  (mitochondrion)
   Genes: A0A0A8L170_9SACH

53. IPS phospholipase C, EC 3.1.4.-
   H2O + mannosylinositol phosphorylceramide B' (C24) -> ceramide-2' (C24) + mannose-1D-myo-inositol 1-phosphate  (mitochondrion)
   Genes: A0A0A8L170_9SACH

54. IPS phospholipase C, EC 3.1.4.-
   H2O + mannosylinositol phosphorylceramide B' (C26) -> ceramide-2' (C26) + mannose-1D-myo-inositol 1-phosphate  (mitochondrion)
   Genes: A0A0A8L170_9SACH

55. IPS phospholipase C, EC 3.1.4.-
   H2O + mannosylinositol phosphorylceramide B (C24) -> ceramide-2 (C24) + mannose-1D-myo-inositol 1-phosphate  (mitochondrion)
   Genes: A0A0A8L170_9SACH

56. IPS phospholipase C, EC 3.1.4.-
   H2O + mannosylinositol phosphorylceramide B (C26) -> ceramide-2 (C26) + mannose-1D-myo-inositol 1-phosphate  (mitochondrion)
   Genes: A0A0A8L170_9SACH

57. IPS phospholipase C, EC 3.1.4.-
   H2O + mannosylinositol phosphorylceramide C (C24) -> ceramide-3 (C24) + mannose-1D-myo-inositol 1-phosphate  (mitochondrion)
   Genes: A0A0A8L170_9SACH

58. IPS phospholipase C, EC 3.1.4.-
   H2O + mannosylinositol phosphorylceramide C (C26) -> ceramide-3 (C26) + mannose-1D-myo-inositol 1-phosphate  (mitochondrion)
   Genes: A0A0A8L170_9SACH

59. IPS phospholipase C, EC 3.1.4.-
   H2O + mannosylinositol phosphorylceramide D (C24) -> ceramide-4 (C24) + mannose-1D-myo-inositol 1-phosphate  (mitochondrion)
   Genes: A0A0A8L170_9SACH

60. IPS phospholipase C, EC 3.1.4.-
   H2O + mannosylinositol phosphorylceramide D (C26) -> ceramide-4 (C26) + mannose-1D-myo-inositol 1-phosphate  (mitochondrion)
   Genes: A0A0A8L170_9SACH

61. IPS phospholipase C, EC 3.1.4.-
   H2O + inositol phosphomannosylinositol phosphoceramide A (C24) -> ceramide-1 (C24) + mannose-(1D-myo-inositol 1-phosphate)2  (mitochondrion)
   Genes: A0A0A8L170_9SACH

62. IPS phospholipase C, EC 3.1.4.-
   H2O + inositol phosphomannosylinositol phosphoceramide A (C26) -> ceramide-1 (C26) + mannose-(1D-myo-inositol 1-phosphate)2  (mitochondrion)
   Genes: A0A0A8L170_9SACH

63. IPS phospholipase C, EC 3.1.4.-
   H2O + inositol phosphomannosylinositol phosphoceramide B' (C24) -> ceramide-2' (C24) + mannose-(1D-myo-inositol 1-phosphate)2  (mitochondrion)
   Genes: A0A0A8L170_9SACH

64. IPS phospholipase C, EC 3.1.4.-
   H2O + inositol phosphomannosylinositol phosphoceramide B' (C26) -> ceramide-2' (C26) + mannose-(1D-myo-inositol 1-phosphate)2  (mitochondrion)
   Genes: A0A0A8L170_9SACH

65. IPS phospholipase C, EC 3.1.4.-
   H2O + inositol phosphomannosylinositol phosphoceramide B (C24) -> ceramide-2 (C24) + mannose-(1D-myo-inositol 1-phosphate)2  (mitochondrion)
   Genes: A0A0A8L170_9SACH

66. IPS phospholipase C, EC 3.1.4.-
   H2O + inositol phosphomannosylinositol phosphoceramide B (C26) -> ceramide-2 (C26) + mannose-(1D-myo-inositol 1-phosphate)2  (mitochondrion)
   Genes: A0A0A8L170_9SACH

67. IPS phospholipase C, EC 3.1.4.-
   H2O + inositol phosphomannosylinositol phosphoceramide C (C24) -> ceramide-3 (C24) + mannose-(1D-myo-inositol 1-phosphate)2  (mitochondrion)
   Genes: A0A0A8L170_9SACH

68. IPS phospholipase C, EC 3.1.4.-
   H2O + inositol phosphomannosylinositol phosphoceramide C (C26) -> ceramide-3 (C26) + mannose-(1D-myo-inositol 1-phosphate)2  (mitochondrion)
   Genes: A0A0A8L170_9SACH

69. IPS phospholipase C, EC 3.1.4.-
   H2O + inositol phosphomannosylinositol phosphoceramide D (C24) -> ceramide-4 (C24) + mannose-(1D-myo-inositol 1-phosphate)2  (mitochondrion)
   Genes: A0A0A8L170_9SACH

70. IPS phospholipase C, EC 3.1.4.-
   H2O + inositol phosphomannosylinositol phosphoceramide D (C26) -> ceramide-4 (C26) + mannose-(1D-myo-inositol 1-phosphate)2  (mitochondrion)
   Genes: A0A0A8L170_9SACH

71. IPS phospholipase C, EC 3.1.4.-
   H2O + inositol-P-ceramide A (C24) -> 1D-myo-inositol 1-phosphate + ceramide-1 (C24)  (endoplasmic reticulum)
   Genes: A0A0A8L170_9SACH

72. IPS phospholipase C, EC 3.1.4.-
   H2O + inositol-P-ceramide A (C26) -> 1D-myo-inositol 1-phosphate + ceramide-1 (C26)  (endoplasmic reticulum)
   Genes: A0A0A8L170_9SACH

73. IPS phospholipase C, EC 3.1.4.-
   H2O + inositol-P-ceramide B' (C24) -> 1D-myo-inositol 1-phosphate + ceramide-2' (C24)  (endoplasmic reticulum)
   Genes: A0A0A8L170_9SACH

74. IPS phospholipase C, EC 3.1.4.-
   H2O + inositol-P-ceramide B' (C26) -> 1D-myo-inositol 1-phosphate + ceramide-2' (C26)  (endoplasmic reticulum)
   Genes: A0A0A8L170_9SACH

75. IPS phospholipase C, EC 3.1.4.-
   H2O + inositol-P-ceramide B (C24) -> 1D-myo-inositol 1-phosphate + ceramide-2 (C24)  (endoplasmic reticulum)
   Genes: A0A0A8L170_9SACH

76. IPS phospholipase C, EC 3.1.4.-
   H2O + inositol-P-ceramide B (C26) -> 1D-myo-inositol 1-phosphate + ceramide-2 (C26)  (endoplasmic reticulum)
   Genes: A0A0A8L170_9SACH

77. IPS phospholipase C, EC 3.1.4.-
   H2O + inositol-P-ceramide C (C24) -> 1D-myo-inositol 1-phosphate + ceramide-3 (C24)  (endoplasmic reticulum)
   Genes: A0A0A8L170_9SACH

78. IPS phospholipase C, EC 3.1.4.-
   H2O + inositol-P-ceramide C (C26) -> 1D-myo-inositol 1-phosphate + ceramide-3 (C26)  (endoplasmic reticulum)
   Genes: A0A0A8L170_9SACH

79. IPS phospholipase C, EC 3.1.4.-
   H2O + inositol-P-ceramide D (C24) -> 1D-myo-inositol 1-phosphate + ceramide-4 (C24)  (endoplasmic reticulum)
   Genes: A0A0A8L170_9SACH

80. IPS phospholipase C, EC 3.1.4.-
   H2O + inositol-P-ceramide D (C26) -> 1D-myo-inositol 1-phosphate + ceramide-4 (C26)  (endoplasmic reticulum)
   Genes: A0A0A8L170_9SACH

81. serine palmitotransferase, EC 2.3.1.50
   L-serine + palmitoyl-CoA -> 3-ketosphinganine + carbon dioxide + coenzyme A  (endoplasmic reticulum)
   Genes: A0A0A8L5S5_9SACH and A0A0A8KZ14_9SACH

82. 3-dehydrosphinganine reductase, EC 1.1.1.102
   3-ketosphinganine + 2 H+ + NADPH -> NADP(+) + sphinganine  (endoplasmic reticulum)
   Genes: A0A0A8LAV0_9SACH

Genes: A0A0A8LAV0_9SACH, A0A0A8L2C0_9SACH, A0A0A8LCQ5_9SACH, A0A0A8L1E9_9SACH, A0A0A8LAB6_9SACH, A0A0A8L170_9SACH, A0A0A8L4T1_9SACH, A0A0A8L5S5_9SACH, A0A0A8KZ14_9SACH, A0A0A8LAP0_9SACH, A0A0A8LDE4_9SACH